# Amino Sugar and Nucleotide Sugar Metabolism III (SMP0426734)

Organism: Chlamydia trachomatis 434/Bu
Category: Metabolite Pathway / Metabolic
Propagated by homology from SMP0000914

## Summary
The synthesis of amino sugars and nucleotide sugars starts with the phosphorylation of N-Acetylmuramic acid (MurNac) through its transport from the periplasmic space to the cytoplasm. Once in the cytoplasm, MurNac and water undergo a reversible reaction catalyzed by N-acetylmuramic acid 6-phosphate etherase, producing a D-lactic acid and N-Acetyl-D-Glucosamine 6-phosphate. This latter compound can also be introduced into the cytoplasm through a phosphorylating PTS permase in the inner membrane that allows for the transport of N-Acetyl-D-glucosamine from the periplasmic space. N-Acetyl-D-Glucosamine 6-phosphate can also be obtained from chitin dependent reactions. Chitin is hydrated through a bifunctional chitinase to produce chitobiose. This in turn gets hydrated by a beta-hexosaminidase to produce N-acetyl-D-glucosamine. The latter undergoes an atp dependent phosphorylation leading to the production of N-Acetyl-D-Glucosamine 6-phosphate. N-Acetyl-D-Glucosamine 6-phosphate is then be deacetylated in order to produce Glucosamine 6-phosphate through a N-acetylglucosamine-6-phosphate deacetylase. This compound can either be isomerized or deaminated into Beta-D-fructofuranose 6-phosphate through a glucosamine-fructose-6-phosphate aminotransferase and a glucosamine-6-phosphate deaminase respectively. Glucosamine 6-phosphate undergoes a reversible reaction to glucosamine 1 phosphate through a phosphoglucosamine mutase. This compound is then acetylated through a bifunctional protein glmU to produce a N-Acetyl glucosamine 1-phosphate. N-Acetyl glucosamine 1-phosphate enters the nucleotide sugar synthesis by reacting with UTP and hydrogen ion through a bifunctional protein glmU releasing pyrophosphate and a Uridine diphosphate-N-acetylglucosamine.This compound can either be isomerized into a UDP-N-acetyl-D-mannosamine or undergo a reaction with phosphoenolpyruvic acid through UDP-N-acetylglucosamine 1-carboxyvinyltransferase releasing a phosphate and a UDP-N-Acetyl-alpha-D-glucosamine-enolpyruvate. UDP-N-acetyl-D-mannosamine undergoes a NAD dependent dehydrogenation through a UDP-N-acetyl-D-mannosamine dehydrogenase, releasing NADH, a hydrogen ion and a UDP-N-Acetyl-alpha-D-mannosaminuronate, This compound is then used in the production of enterobacterial common antigens. UDP-N-Acetyl-alpha-D-glucosamine-enolpyruvate is reduced through a NADPH dependent UDP-N-acetylenolpyruvoylglucosamine reductase, releasing a NADP and a UDP-N-acetyl-alpha-D-muramate. This compound is involved in the D-glutamine and D-glutamate metabolism.